# Metabolic pathways - Caldimonas thermodepolymerans (part 6 of 7)
KEGG pathway sthm01100
Organism: Caldimonas thermodepolymerans (Prokaryotes > Bacteria > Betaproteobacteria > Caldimonas)
Derived from the reference map by orthology, which does not show that the pathway is active here.

Further reactions:
* (S)-4-Hydroxymandelate <=> 4-Hydroxyphenylglyoxylate. (S)-4-Hydroxymandelate + Oxygen <=> 4-Hydroxyphenylglyoxylate + Hydrogen peroxide (R06633, EC 1.1.3.46). Catalysed by 4-hydroxymandelate oxidase: IS481_00890.
* Mandelonitrile <=> Prunasin. Prunasin + H2O <=> Mandelonitrile + D-Glucose (R02558, EC 3.2.1.21). Catalysed by beta-glucosidase: IS481_00935.
* Prunasin <=> Amygdalin. Prunasin + D-Glucose <=> Amygdalin + H2O (R02985, EC 3.2.1.21). Catalysed by beta-glucosidase: IS481_00935.
* Quercetin <=> Isoquercitrin. Isoquercitrin + H2O <=> Quercetin + beta-D-Glucose (R13065, EC 3.2.1.21). Catalysed by beta-glucosidase: IS481_00935.
* Ferulate <=> Feruloyl-CoA. Ferulate + CoA + ATP <=> Feruloyl-CoA + Products of ATP breakdown (R05744, EC 6.2.1.34). Catalysed by trans-feruloyl-CoA synthase: IS481_07640.
* 4-Coumaryl alcohol <=> p-Hydroxyphenyl lignin (R04007, EC 1.11.1.21). Catalysed by catalase-peroxidase: katG.
* Coniferyl alcohol <=> Guaiacyl lignin (R02596, EC 1.11.1.21). Catalysed by catalase-peroxidase: katG.
* Sinapyl alcohol <=> Syringyl lignin (R03919, EC 1.11.1.21). Catalysed by catalase-peroxidase: katG.
* Itaconate <=> Itaconyl-CoA. ATP + Itaconate + CoA <=> ADP + Orthophosphate + Itaconyl-CoA (R02404, EC 6.2.1.5). Catalysed by succinyl-CoA synthetase alpha subunit: sucD; succinyl-CoA synthetase beta subunit: sucC.
* Glycerone phosphate <=> Methylglyoxal. Glycerone phosphate <=> Methylglyoxal + Orthophosphate (R01016, EC 4.2.3.3). Catalysed by methylglyoxal synthase: IS481_15935.
* D-Fructose 6-phosphate <=> D-Fructose 1,6-bisphosphate. Diphosphate + D-Fructose 6-phosphate <=> Orthophosphate + D-Fructose 1,6-bisphosphate (R00764, EC 2.7.1.90). Catalysed by ATP-dependent phosphofructokinase / diphosphate-dependent phosphofructokinase: IS481_12325.
* GTP <=> Guanosine 3'-diphosphate 5'-triphosphate. ATP + GTP <=> AMP + Guanosine 3'-diphosphate 5'-triphosphate (R00429, EC 2.7.6.5). Catalysed by GTP pyrophosphokinase: IS481_09440; GTP diphosphokinase / guanosine-3',5'-bis(diphosphate) 3'-diphosphatase: IS481_13825.
* Guanosine 3'-diphosphate 5'-triphosphate <=> Guanosine 3',5'-bis(diphosphate). Guanosine 3'-diphosphate 5'-triphosphate + H2O <=> Guanosine 3',5'-bis(diphosphate) + Orthophosphate (R03409, EC 3.6.1.11, 3.6.1.40). Catalysed by exopolyphosphatase / guanosine-5'-triphosphate,3'-diphosphate pyrophosphatase: IS481_12995.
* Guanosine 3',5'-bis(diphosphate) <=> GDP. Guanosine 3',5'-bis(diphosphate) + H2O <=> GDP + Diphosphate (R00336, EC 3.1.7.2). Catalysed by GTP diphosphokinase / guanosine-3',5'-bis(diphosphate) 3'-diphosphatase: IS481_13825.
* GDP <=> GTP. GTP + Pyruvate <=> GDP + Phosphoenolpyruvate (R00430, EC 2.7.1.40). Catalysed by pyruvate kinase: pyk.
* GTP <=> 3',5'-Cyclic GMP. GTP <=> 3',5'-Cyclic GMP + Diphosphate (R00434, EC 4.6.1.1). Catalysed by adenylate cyclase: IS481_00820, IS481_10770, IS481_12965.
* Xanthosine 5'-phosphate <=> Xanthosine. Xanthosine 5'-phosphate + H2O <=> Xanthosine + Orthophosphate (R02719, EC 3.1.3.5). Catalysed by 5'-nucleotidase: IS481_15555; 5'/3'-nucleotidase: surE.
* Xanthosine <=> Xanthine. Xanthosine + Orthophosphate <=> Xanthine + alpha-D-Ribose 1-phosphate (R02297, EC 2.4.2.1). Catalysed by purine/pyrimidine-nucleoside phosphorylase: IS481_06030.
* dGTP <=> dGMP. dGTP + H2O <=> dGMP + Diphosphate (R01855, EC 3.6.1.-). Catalysed by XTP/dITP diphosphohydrolase: rdgB (IS481_13790).
* dGTP <=> Deoxyguanosine. dGTP + H2O <=> Deoxyguanosine + Triphosphate (R01856, EC 3.1.5.1). Catalysed by dGTPase: IS481_03530.
* Deoxyguanosine <=> dGMP. dGMP + H2O <=> Deoxyguanosine + Orthophosphate (R01968, EC 3.1.3.5). Catalysed by 5'-nucleotidase: IS481_15555; 5'/3'-nucleotidase: surE.
* Dihydrofolate <=> Folate. Dihydrofolate + NAD+ <=> Folate + NADH + H+ (R02235, EC 1.5.1.3). Catalysed by dihydrofolate reductase: IS481_06755.
* Folate <=> Tetrahydrofolate. Tetrahydrofolate + 2 NAD+ <=> Folate + 2 NADH + 2 H+ (R00937, EC 1.5.1.3). Catalysed by dihydrofolate reductase: IS481_06755.
* Tetrahydrofolate <=> 10-Formyltetrahydrofolate. 10-Formyltetrahydrofolate + H2O <=> Formate + Tetrahydrofolate (R00944, EC 3.5.1.10). Catalysed by formyltetrahydrofolate deformylase: purU (IS481_16995).
* Folinic acid <=> 5,10-Methenyltetrahydrofolate. ATP + Folinic acid + H+ <=> ADP + Orthophosphate + 5,10-Methenyltetrahydrofolate (R02301, EC 6.3.3.2). Catalysed by 5-formyltetrahydrofolate cyclo-ligase: IS481_02185.
* Tetrahydrofolate <=> 10-Formyltetrahydrofolate. L-Methionyl-tRNA + 10-Formyltetrahydrofolate <=> Tetrahydrofolate + N-Formylmethionyl-tRNA (R03940, EC 2.1.2.9). Catalysed by methionyl-tRNA formyltransferase: IS481_02155.
* Tetrahydrofolate <=> 5,10-Methenyltetrahydrofolate. 5'-Phosphoribosylglycinamide + 5,10-Methenyltetrahydrofolate + H2O <=> 5'-Phosphoribosyl-N-formylglycinamide + Tetrahydrofolate (R04326, EC 2.1.2.2). Catalysed by phosphoribosylglycinamide formyltransferase 1: IS481_13965.
* Folate <=> Tetrahydrofolate. Tetrahydrofolate + 2 NADP+ <=> Folate + 2 NADPH + 2 H+ (R00940, EC 1.5.1.3). Catalysed by dihydrofolate reductase: IS481_06755.
* Dihydrofolate <=> Folate. Dihydrofolate + NADP+ <=> Folate + NADPH + H+ (R02236, EC 1.5.1.3). Catalysed by dihydrofolate reductase: IS481_06755.
* L-Methionine <=> Methanethiol. O-Acetyl-L-homoserine + Methanethiol <=> L-Methionine + Acetate (R00651, EC 2.5.1.49). Catalysed by O-acetylhomoserine (thiol)-lyase: IS481_01085, IS481_11220.
* Thiosulfate <=> Sulfite. Thiosulfate + Cyanide ion <=> Sulfite + Thiocyanate (R01931, EC 2.8.1.1). Catalysed by thiosulfate/3-mercaptopyruvate sulfurtransferase: IS481_12975.
* P1,P4-Bis(5'-adenosyl)tetraphosphate <=> ADP. P1,P4-Bis(5'-adenosyl)tetraphosphate + H2O <=> 2 ADP (R00125, EC 3.6.1.41). Catalysed by bis(5'-nucleosyl)-tetraphosphatase (symmetrical): IS481_05305.
* AMP <=> Adenine. AMP + H2O <=> Adenine + D-Ribose 5-phosphate (R00182, EC 3.2.2.4). Catalysed by AMP nucleosidase: IS481_15265.
* AMP <=> Adenosine. ATP + Adenosine <=> ADP + AMP (R00185, EC 2.7.1.20). Catalysed by adenosine kinase: IS481_14540.
* Adenosine <=> Adenine. Adenosine + Orthophosphate <=> Adenine + alpha-D-Ribose 1-phosphate (R01561, EC 2.4.2.1). Catalysed by purine-nucleoside/S-methyl-5'-thioadenosine phosphorylase / adenosine deaminase: pgeF; purine/pyrimidine-nucleoside phosphorylase: IS481_06030.
* AMP <=> Adenine. AMP + Diphosphate <=> Adenine + 5-Phospho-alpha-D-ribose 1-diphosphate (R00190, EC 2.4.2.7). Catalysed by adenine phosphoribosyltransferase: IS481_18220.
* ATP <=> 3',5'-Cyclic AMP. ATP <=> 3',5'-Cyclic AMP + Diphosphate (R00089, EC 4.6.1.1). Catalysed by adenylate cyclase: IS481_00820, IS481_10770, IS481_12965.
* dATP <=> dADP. dATP + Pyruvate <=> dADP + Phosphoenolpyruvate (R01138, EC 2.7.1.40). Catalysed by pyruvate kinase: pyk.
* dADP <=> dAMP. ATP + dAMP <=> ADP + dADP (R01547, EC 2.7.4.3). Catalysed by adenylate kinase: adk.
* dAMP <=> Deoxyadenosine. dAMP + H2O <=> Deoxyadenosine + Orthophosphate (R02088, EC 3.1.3.5). Catalysed by 5'-nucleotidase: IS481_15555; 5'/3'-nucleotidase: surE.
* Sulfite <=> Sulfate. Sulfite + Oxygen + H2O <=> Sulfate + Hydrogen peroxide (R00533, EC 1.8.3.1). Catalysed by sulfite oxidase: IS481_09160.
* Methanesulfonic acid <=> Sulfite. Methanesulfonic acid + Reduced FMN + Oxygen <=> FMN + Sulfite + H2O + Formaldehyde (R10206, EC 1.14.14.34, 1.14.14.5). Catalysed by FMN reductase: msuE (IS481_14250); alkanesulfonate monooxygenase: ssuD (IS481_04115).
* Cob(I)yrinate a,c diamide <=> Adenosyl cobyrinate a,c diamide. Cob(I)yrinate a,c diamide + ATP <=> Adenosyl cobyrinate a,c diamide + Triphosphate (R05220, EC 2.5.1.17). Catalysed by cob(I)alamin adenosyltransferase: IS481_18125; cob(I)alamin adenosyltransferase: IS481_09545.
* 1-(5'-Phosphoribosyl)-5-amino-4-imidazolecarboxamide <=> 5-Amino-4-imidazolecarboxyamide. 1-(5'-Phosphoribosyl)-5-amino-4-imidazolecarboxamide + Diphosphate <=> 5-Amino-4-imidazolecarboxyamide + 5-Phospho-alpha-D-ribose 1-diphosphate (R04378, EC 2.4.2.7). Catalysed by adenine phosphoribosyltransferase: IS481_18220.
* Hypoxanthine <=> Adenine. Adenine + H2O <=> Hypoxanthine + Ammonia (R01244, EC 3.5.4.2). Catalysed by adenine deaminase: IS481_13185.
* IMP <=> GMP. IMP + Ammonia + NADP+ <=> GMP + NADPH + H+ (R01134, EC 1.7.1.7). Catalysed by GMP reductase: IS481_05730.
* Dimethylallyl diphosphate <=> tRNA containing 6-isopentenyladenosine. Dimethylallyl diphosphate + tRNA adenine <=> Diphosphate + tRNA containing 6-isopentenyladenosine (R01122, EC 2.5.1.75). Catalysed by tRNA dimethylallyltransferase: miaA (IS481_06820).
* 3-Methyl-2-oxobutanoic acid <=> L-Valine. L-Valine + Pyruvate <=> 3-Methyl-2-oxobutanoic acid + L-Alanine (R01215, EC 2.6.1.66). Catalysed by alanine-synthesizing transaminase: IS481_09695.
* alpha-D-Glucose <=> D-Fructose (R00878, EC 5.3.1.5). Catalysed by xylose isomerase: xylA (IS481_06515).
* D-Fructose <=> D-Fructose 6-phosphate. ATP + D-Fructose <=> ADP + D-Fructose 6-phosphate (R00760, EC 2.7.1.4). Catalysed by fructokinase: IS481_10150.
* D-Fructose 1-phosphate <=> Glycerone phosphate. D-Fructose 1-phosphate <=> Glycerone phosphate + D-Glyceraldehyde (R02568, EC 4.1.2.13). Catalysed by fructose-bisphosphate aldolase, class II: IS481_03365.
* D-Mannose <=> D-Mannose 6-phosphate. Protein N(pi)-phospho-L-histidine + D-Mannose <=> Protein histidine + D-Mannose 6-phosphate (R02630, EC 2.7.1.191). Catalysed by mannose PTS system EIIA component: IS481_03215.
* alpha-D-Glucose <=> beta-D-Glucose (R01602, EC 5.1.3.3). Catalysed by aldose 1-epimerase: IS481_06520.
* beta-D-Glucose <=> beta-D-Glucose 6-phosphate. ATP + beta-D-Glucose <=> ADP + beta-D-Glucose 6-phosphate (R01600, EC 2.7.1.2). Catalysed by glucokinase: IS481_01095.
* CTP <=> CMP. CTP + H2O <=> CMP + Diphosphate (R00515, EC 3.6.1.-). Catalysed by nucleoside triphosphate pyrophosphatase: maf (IS481_12210).
* CMP <=> Cytidine. CMP + H2O <=> Cytidine + Orthophosphate (R00511, EC 3.1.3.5). Catalysed by 5'-nucleotidase: IS481_15555; 5'/3'-nucleotidase: surE.
* Uracil <=> Cytosine. Cytosine + H2O <=> Uracil + Ammonia (R00974, EC 3.5.4.1). Catalysed by cytosine/creatinine deaminase: IS481_05670.
* Cytidine <=> Cytosine. Cytidine + Orthophosphate <=> Cytosine + alpha-D-Ribose 1-phosphate (R02296, EC 2.4.2.2). Catalysed by purine/pyrimidine-nucleoside phosphorylase: IS481_06030.
* dCTP <=> dUTP. dCTP + H2O <=> dUTP + Ammonia (R02325, EC 3.5.4.13). Catalysed by dCTP deaminase: IS481_13090.
* dUDP <=> dUMP. ATP + dUMP <=> ADP + dUDP (R02098, EC 2.7.4.9). Catalysed by dTMP kinase: IS481_09070.
* (S)-5-Amino-3-oxohexanoic acid <=> L-3-Aminobutyryl-CoA. (S)-5-Amino-3-oxohexanoic acid + Acetyl-CoA <=> L-3-Aminobutyryl-CoA + Acetoacetate (R10564, EC 2.3.1.247). Catalysed by 3-keto-5-aminohexanoate cleavage enzyme: IS481_04810.
* D-Lysine <=> 6-Amino-2-oxohexanoate. D-Lysine + 2-Oxo acid <=> 6-Amino-2-oxohexanoate + D-Amino acid (R02851, EC 2.6.1.21). Catalysed by D-alanine transaminase: IS481_03275.
* L-Serine <=> Dehydroalanine. L-Serine <=> Dehydroalanine + H2O (R00590, EC 4.3.1.17). Catalysed by L-serine dehydratase: IS481_11195.
* L-Serine <=> 5,10-Methylenetetrahydromethanopterin. L-Serine + 5,6,7,8-Tetrahydromethanopterin <=> 5,10-Methylenetetrahydromethanopterin + Glycine + H2O (R09099, EC 2.1.2.1). Catalysed by glycine hydroxymethyltransferase: IS481_12735.
* D-Glycerate <=> 2-Hydroxy-3-oxopropanoate. D-Glycerate + NAD+ <=> 2-Hydroxy-3-oxopropanoate + NADH + H+ (R01745, EC 1.1.1.60). Catalysed by 2-hydroxy-3-oxopropionate reductase: IS481_06575.
* D-Glycerate <=> 2-Hydroxy-3-oxopropanoate. D-Glycerate + NADP+ <=> 2-Hydroxy-3-oxopropanoate + NADPH + H+ (R01747, EC 1.1.1.60). Catalysed by 2-hydroxy-3-oxopropionate reductase: IS481_06575.
* N-Acetyl-D-glucosamine <=> N-Acetyl-alpha-D-glucosamine 1-phosphate. N-Acetyl-D-glucosamine + ATP <=> N-Acetyl-alpha-D-glucosamine 1-phosphate + ADP (R08968, EC 2.7.1.162, 2.7.1.-). Catalysed by N-acetylmuramate 1-kinase: IS481_01670.
* Chitobiose <=> N-Acetyl-D-glucosamine. Chitobiose + H2O <=> 2 N-Acetyl-D-glucosamine (R00022, EC 3.2.1.52). Catalysed by beta-N-acetylhexosaminidase: nagZ (IS481_04670).
* Uroporphyrinogen I <=> Coproporphyrinogen I. Uroporphyrinogen I <=> Coproporphyrinogen I + 4 CO2 (R04972, EC 4.1.1.37). Catalysed by uroporphyrinogen decarboxylase: IS481_16330.
* Heme <=> Heme O. Heme + H2O + trans,trans-Farnesyl diphosphate <=> Heme O + Diphosphate (R07411, EC 2.5.1.141). Catalysed by heme o synthase: IS481_12470, IS481_14295.
* Heme O <=> Heme A. Heme O + H2O + 2 Acceptor <=> Heme A + 2 Reduced acceptor (R07412, EC 1.17.99.9). Catalysed by heme a synthase: IS481_14300.
* L-Proline <=> Hydroxyproline. L-Proline + 2-Oxoglutarate + Oxygen <=> Hydroxyproline + Succinate + CO2 (R01252, EC 1.14.11.2). Catalysed by prolyl 4-hydroxylase: IS481_06640.
* Hydroxyproline <=> L-1-Pyrroline-3-hydroxy-5-carboxylate. Hydroxyproline + NAD+ <=> L-1-Pyrroline-3-hydroxy-5-carboxylate + NADH + H+ (R03291, EC 1.5.1.2). Catalysed by pyrroline-5-carboxylate reductase: IS481_17225.
* Hydroxyproline <=> L-1-Pyrroline-3-hydroxy-5-carboxylate. Hydroxyproline + NADP+ <=> L-1-Pyrroline-3-hydroxy-5-carboxylate + NADPH + H+ (R03293, EC 1.5.1.2). Catalysed by pyrroline-5-carboxylate reductase: IS481_17225.
* UMP <=> UTP. UTP + H2O <=> UMP + Diphosphate (R00662, EC 3.6.1.-). Catalysed by nucleoside triphosphate pyrophosphatase: maf.
* UMP <=> Uridine. UMP + H2O <=> Uridine + Orthophosphate (R00963, EC 3.1.3.5). Catalysed by 5'-nucleotidase: IS481_15555; 5'/3'-nucleotidase: surE.
* UMP <=> Uracil. UMP + Diphosphate <=> Uracil + 5-Phospho-alpha-D-ribose 1-diphosphate (R00966, EC 2.4.2.9). Catalysed by uracil phosphoribosyltransferase: upp (IS481_05640), upp (IS481_08665); pyrimidine operon attenuation protein / uracil phosphoribosyltransferase: pyrR (IS481_14405).
* Riboflavin <=> FMN. FMN + H2O <=> Riboflavin + Orthophosphate (R00548, EC 3.1.3.102). Catalysed by FMN hydrolase / 5-amino-6-(5-phospho-D-ribitylamino)uracil phosphatase: IS481_10775.
* Thiamin diphosphate <=> Thiamin monophosphate. Thiamin diphosphate + H2O <=> Thiamin monophosphate + Orthophosphate (R00615, EC 3.6.1.-). Catalysed by ribosome biogenesis GTPase / thiamine phosphate phosphatase: rsgA.
* Thiamin diphosphate <=> Thiamin triphosphate. Thiamin diphosphate + ADP <=> Thiamin triphosphate + AMP (R11319, EC 2.7.4.3). Catalysed by adenylate kinase: adk.
* Inositol 1-phosphate <=> myo-Inositol. Inositol 1-phosphate + H2O <=> myo-Inositol + Orthophosphate (R01185, EC 3.1.3.25). Catalysed by myo-inositol-1(or 4)-monophosphatase: IS481_06970.
* Triacylated phosphatidyl-myo-inositol dimannoside <=> Triacylated phosphatidyl-myo-inositol trimannoside. GDP-D-mannose + Triacylated phosphatidyl-myo-inositol dimannoside <=> GDP + Triacylated phosphatidyl-myo-inositol trimannoside (R11994, EC 2.4.1.-). Catalysed by alpha-1,6-mannosyltransferase: IS481_05540.
* Menaquinone <=> Menaquinol. Menaquinone + H+ + NADH <=> Menaquinol + NAD+ (R02964, EC 1.6.5.2). Catalysed by NAD(P)H dehydrogenase (quinone): wrbA (IS481_12570).
* 4-Hydroxybenzoate <=> 3,4-Dihydroxybenzoate. 4-Hydroxybenzoate + Oxygen + NADPH + H+ <=> 3,4-Dihydroxybenzoate + NADP+ + H2O (R01298, EC 1.14.13.2). Catalysed by p-hydroxybenzoate 3-monooxygenase: pobA (IS481_02750).
* 2-Polyprenyl-6-methoxyphenol <=> 2-Polyprenyl-6-methoxy-1,4-benzoquinone. 2-Polyprenyl-6-methoxyphenol + Oxygen <=> 2-Polyprenyl-6-methoxy-1,4-benzoquinone + H2O (R08773, EC 1.14.13.-). Catalysed by 2-octaprenyl-6-methoxyphenol hydroxylase: IS481_01925.
* 2-Polyprenyl-6-methoxy-1,4-benzoquinone <=> 2-Polyprenyl-3-methyl-6-methoxy-1,4-benzoquinone. 2-Polyprenyl-6-methoxy-1,4-benzoquinone + S-Adenosyl-L-methionine <=> 2-Polyprenyl-3-methyl-6-methoxy-1,4-benzoquinone + S-Adenosyl-L-homocysteine (R08774). Catalysed by demethylmenaquinone methyltransferase / 2-methoxy-6-polyprenyl-1,4-benzoquinol methylase: ubiE.
* 2-Polyprenyl-3-methyl-6-methoxy-1,4-benzoquinone <=> 2-Polyprenyl-3-methyl-5-hydroxy-6-methoxy-1,4-benzoquinone. 2-Polyprenyl-3-methyl-6-methoxy-1,4-benzoquinone + Reduced acceptor + Oxygen <=> 2-Polyprenyl-3-methyl-5-hydroxy-6-methoxy-1,4-benzoquinone + Acceptor + H2O (R08775, EC 1.14.13.-). Catalysed by 3-demethoxyubiquinol 3-hydroxylase: coq7.
* Links Ubiquinol and Ubiquinone. 2 Ubiquinol + Oxygen + 4 H+ <=> 2 Ubiquinone + 2 H2O + 4 H+ (R11325, EC 7.1.1.7). Catalysed by cytochrome bd ubiquinol oxidase subunit I: IS481_11590, IS481_12375; cytochrome bd ubiquinol oxidase subunit II: IS481_11595, cydB (IS481_12370).
* meso-2,6-Diaminoheptanedioate <=> UDP-N-acetylmuramoyl-L-alanyl-gamma-D-glutamyl-meso-2,6-diaminopimelate. ATP + UDP-N-acetylmuramoyl-L-alanyl-D-glutamate + meso-2,6-Diaminoheptanedioate <=> ADP + Orthophosphate + UDP-N-acetylmuramoyl-L-alanyl-gamma-D-glutamyl-meso-2,6-diaminopimelate (R02788, EC 6.3.2.13). Catalysed by UDP-N-acetylmuramoyl-L-alanyl-D-glutamate--2,6-diaminopimelate ligase: IS481_14150.
* UDP-N-acetylmuramoyl-L-alanyl-gamma-D-glutamyl-meso-2,6-diaminopimelate <=> UDP-N-acetylmuramoyl-L-alanyl-D-glutamyl-6-carboxy-L-lysyl-D-alanyl-D-alanine. ATP + UDP-N-acetylmuramoyl-L-alanyl-gamma-D-glutamyl-meso-2,6-diaminopimelate + D-Alanyl-D-alanine <=> ADP + Orthophosphate + UDP-N-acetylmuramoyl-L-alanyl-D-glutamyl-6-carboxy-L-lysyl-D-alanyl-D-alanine (R04617, EC 6.3.2.10). Catalysed by UDP-N-acetylmuramoyl-tripeptide--D-alanyl-D-alanine ligase: murF (IS481_14145).
* UDP-N-acetylmuramoyl-L-alanyl-D-glutamyl-6-carboxy-L-lysyl-D-alanyl-D-alanine <=> Undecaprenyl-diphospho-N-acetylmuramoyl-L-alanyl-D-glutamyl-meso-2,6-diaminopimeloyl-D-alanyl-D-alanine. UDP-N-acetylmuramoyl-L-alanyl-D-glutamyl-6-carboxy-L-lysyl-D-alanyl-D-alanine + di-trans,poly-cis-Undecaprenyl phosphate <=> UMP + Undecaprenyl-diphospho-N-acetylmuramoyl-L-alanyl-D-glutamyl-meso-2,6-diaminopimeloyl-D-alanyl-D-alanine (R05630, EC 2.7.8.13). Catalysed by phospho-N-acetylmuramoyl-pentapeptide-transferase: IS481_14140.
* Undecaprenyl-diphospho-N-acetylmuramoyl-L-alanyl-D-glutamyl-meso-2,6-diaminopimeloyl-D-alanyl-D-alanine <=> Undecaprenyl-diphospho-N-acetylmuramoyl-(N-acetylglucosamine)-L-alanyl-D-glutamyl-meso-2,6-diaminopimeloyl-D-alanyl-D-alanine. Undecaprenyl-diphospho-N-acetylmuramoyl-L-alanyl-D-glutamyl-meso-2,6-diaminopimeloyl-D-alanyl-D-alanine + UDP-N-acetyl-alpha-D-glucosamine <=> Undecaprenyl-diphospho-N-acetylmuramoyl-(N-acetylglucosamine)-L-alanyl-D-glutamyl-meso-2,6-diaminopimeloyl-D-alanyl-D-alanine + UDP (R05032, EC 2.4.1.227). Catalysed by UDP-N-acetylglucosamine--N-acetylmuramyl-(pentapeptide) pyrophosphoryl-undecaprenol N-acetylglucosamine transferase: murG (IS481_14125).
* UDP-glucose <=> alpha,alpha'-Trehalose 6-phosphate. UDP-glucose + alpha-D-Glucose 6-phosphate <=> UDP + alpha,alpha'-Trehalose 6-phosphate (R02737, EC 2.4.1.15). Catalysed by trehalose 6-phosphate synthase: otsA (IS481_18040).
* alpha,alpha'-Trehalose 6-phosphate <=> alpha,alpha-Trehalose. alpha,alpha'-Trehalose 6-phosphate + H2O <=> alpha,alpha-Trehalose + Orthophosphate (R02778, EC 3.1.3.12). Catalysed by trehalose 6-phosphate phosphatase: otsB (IS481_18030).
* Cellobiose <=> D-Glucose. Cellobiose + H2O <=> 2 D-Glucose (R00306, EC 3.2.1.21). Catalysed by beta-glucosidase: IS481_00935.
* Cellodextrin <=> Cellobiose. Cellodextrin + (n-2) H2O <=> (n-2) D-Glucose + Cellobiose (R02887, EC 3.2.1.21). Catalysed by beta-glucosidase: IS481_00935.
* beta-D-Glucoside <=> D-Glucose. beta-D-Glucoside + H2O <=> D-Glucose + ROH (R03527, EC 3.2.1.21). Catalysed by beta-glucosidase: IS481_00935.
* D-Glucuronolactone <=> D-Glucarate. D-Glucuronolactone + NAD+ + 2 H2O <=> D-Glucarate + NADH + H+ (R02957, EC 1.2.1.3). Catalysed by aldehyde dehydrogenase (NAD+): IS481_04230.
* 2,5-Dioxopentanoate <=> 2-Oxoglutarate. 2,5-Dioxopentanoate + NAD+ + H2O <=> 2-Oxoglutarate + NADH + H+ (R11768, EC 1.2.1.-). Catalysed by alpha-ketoglutaric semialdehyde dehydrogenase: IS481_17775.
* L-Arabinonate <=> 2-Dehydro-3-deoxy-L-arabinonate. L-Arabinonate <=> 2-Dehydro-3-deoxy-L-arabinonate + H2O (R02522, EC 4.2.1.25). Catalysed by L-arabonate dehydrase: IS481_17795.
* O-Succinyl-L-homoserine <=> L-Homocysteine. O-Succinyl-L-homoserine + Hydrogen sulfide <=> L-Homocysteine + Succinate (R01288, EC 2.5.1.-). Catalysed by O-succinylhomoserine sulfhydrylase: IS481_11740.
* Indole-3-acetaldehyde <=> Indole-3-acetate. Indole-3-acetaldehyde + NAD+ + H2O <=> Indole-3-acetate + NADH + H+ (R02678, EC 1.2.1.3). Catalysed by aldehyde dehydrogenase (NAD+): IS481_04230.
* 4-Hydroxybenzoyl-CoA <=> 4-Hydroxybenzoate. 4-Hydroxybenzoyl-CoA + H2O <=> 4-Hydroxybenzoate + CoA (R01301, EC 3.1.2.23). Catalysed by 4-hydroxybenzoyl-CoA thioesterase: IS481_10695.
* 3-Oxoadipyl-CoA <=> 3-Oxoadipate. Succinyl-CoA + 3-Oxoadipate <=> Succinate + 3-Oxoadipyl-CoA (R02990, EC 2.8.3.6). Catalysed by 3-oxoadipate CoA-transferase, alpha subunit: IS481_14990; 3-oxoadipate CoA-transferase, beta subunit: IS481_14995.
* L-Formylkynurenine <=> Formylanthranilate. L-Formylkynurenine + H2O <=> Formylanthranilate + L-Alanine (R03936, EC 3.7.1.3). Catalysed by kynureninase: kynU.
* Formylanthranilate <=> Anthranilate. Formylanthranilate + H2O <=> Formate + Anthranilate (R00988, EC 3.5.1.9). Catalysed by arylformamidase: IS481_00240, IS481_06580; arylformamidase: kynB.
* Anthranilate <=> L-Kynurenine. L-Kynurenine + H2O <=> Anthranilate + L-Alanine (R00987, EC 3.7.1.3). Catalysed by kynureninase: kynU.
* 3-Hydroxyanthranilate <=> Cinnavalininate. 2 3-Hydroxyanthranilate + 4 Oxygen <=> Cinnavalininate + 2 Superoxide + 2 Hydrogen peroxide + 2 H+ (R02670, EC 1.11.1.21). Catalysed by catalase-peroxidase: katG.
* Nicotinate D-ribonucleotide <=> Nicotinate. Nicotinate D-ribonucleotide + Diphosphate + ADP + Orthophosphate <=> Nicotinate + 5-Phospho-alpha-D-ribose 1-diphosphate + ATP + H2O + H+ (R01724, EC 6.3.4.21). Catalysed by nicotinate phosphoribosyltransferase: pncB (IS481_02320).
* Nicotinate D-ribonucleotide <=> Nicotinate D-ribonucleoside. Nicotinate D-ribonucleotide + H2O <=> Nicotinate D-ribonucleoside + Orthophosphate (R03346, EC 3.1.3.5). Catalysed by 5'-nucleotidase: IS481_15555; 5'/3'-nucleotidase: surE.
* NAD+ <=> NADP+. ATP + NAD+ <=> ADP + NADP+ (R00104, EC 2.7.1.23). Catalysed by NAD+ kinase: IS481_14695.
* NAD+ <=> Nicotinamide. NAD+ + Histone N6-acetyl-L-lysine + H2O <=> Nicotinamide + Histone-L-lysine + O-Acetyl-ADP-ribose + H+ (R10633, EC 2.3.1.286). Catalysed by NAD-dependent protein deacetylase/lipoamidase: IS481_08660.
* NAD+ <=> Nicotinamide. NAD+ + Protein N6-acetyl-L-lysine + H2O <=> Nicotinamide + Protein lysine + O-Acetyl-ADP-ribose + H+ (R10634, EC 2.3.1.286). Catalysed by NAD-dependent protein deacetylase/lipoamidase: IS481_08660.
* NAD+ <=> NADP+. NADPH + NAD+ + H+ <=> NADP+ + NADH + H+ (R13176, EC 7.1.1.1). Catalysed by proton-translocating NAD(P)+ transhydrogenase subunit alpha: IS481_01055, IS481_01065; proton-translocating NAD(P)+ transhydrogenase subunit beta: IS481_01050.
* dGDP <=> dGTP. dGTP + Pyruvate <=> dGDP + Phosphoenolpyruvate (R01858, EC 2.7.1.40). Catalysed by pyruvate kinase: pyk.
* dGDP <=> dGMP. ATP + dGMP <=> ADP + dGDP (R02090, EC 2.7.4.8). Catalysed by guanylate kinase: gmk.
* L-Alanine <=> D-Alanine (R00401, EC 5.1.1.1). Catalysed by alanine racemase: alr (IS481_16890).
* 2,3-Dihydroxytoluene <=> 2-Hydroxy-6-keto-2,4-heptadienoate. 2,3-Dihydroxytoluene + Oxygen <=> 2-Hydroxy-6-keto-2,4-heptadienoate (R04089, EC 1.13.11.2). Catalysed by catechol 2,3-dioxygenase: IS481_10510.
* Formate <=> CO2. Formate + NAD+ <=> H+ + CO2 + NADH (R00519, EC 1.17.1.9). Catalysed by formate dehydrogenase major subunit: fdnG (IS481_03950), IS481_13125, fdhF (IS481_17025); formate dehydrogenase iron-sulfur subunit: fdxH (IS481_03955), IS481_13120; formate dehydrogenase subunit gamma: IS481_03960, IS481_13110; formate dehydrogenase beta subunit: IS481_17020.
* D-Arginine <=> 5-Guanidino-2-oxopentanoate. D-Arginine + 2-Oxo acid <=> 5-Guanidino-2-oxopentanoate + D-Amino acid (R02924, EC 2.6.1.21). Catalysed by D-alanine transaminase: IS481_03275.
* Indole <=> L-Tryptophan. L-Serine + Indole <=> L-Tryptophan + H2O (R00674, EC 4.2.1.20). Catalysed by tryptophan synthase alpha chain: IS481_11770; tryptophan synthase beta chain: trpB.
* Pyridoxal phosphate <=> Pyridoxamine phosphate. Pyridoxamine phosphate + H2O + Oxygen <=> Pyridoxal phosphate + Ammonia + Hydrogen peroxide (R00277, EC 1.4.3.5). Catalysed by pyridoxamine 5'-phosphate oxidase: IS481_04500, pdxH.
* D-Glucono-1,5-lactone <=> D-Glucose. D-Glucose + Ubiquinone <=> D-Glucono-1,5-lactone + Ubiquinol (R06620, EC 1.1.5.2). Catalysed by quinoprotein glucose dehydrogenase: IS481_08940.
* D-Gluconic acid <=> 6-Phospho-D-gluconate. ATP + D-Gluconic acid <=> ADP + 6-Phospho-D-gluconate (R01737, EC 2.7.1.12). Catalysed by gluconokinase: IS481_12630.
* 3-Hydroxy-9,10-secoandrosta-1,3,5(10)-triene-9,17-dione <=> 3,4-Dihydroxy-9,10-secoandrosta-1,3,5(10)-triene-9,17-dione. 3-Hydroxy-9,10-secoandrosta-1,3,5(10)-triene-9,17-dione + Reduced FMN + Oxygen <=> 3,4-Dihydroxy-9,10-secoandrosta-1,3,5(10)-triene-9,17-dione + FMN + H2O (R09819, EC 1.14.14.12). Catalysed by 3-hydroxy-9,10-secoandrosta-1,3,5(10)-triene-9,17-dione monooxygenase: IS481_17640.
* Thymine <=> Thymidine. Thymidine + Orthophosphate <=> Thymine + 2-Deoxy-D-ribose 1-phosphate (R01570, EC 2.4.2.2). Catalysed by purine/pyrimidine-nucleoside phosphorylase: IS481_06030.
* dTTP <=> dTMP. dTTP + H2O <=> dTMP + Diphosphate (R11323, EC 3.6.1.-). Catalysed by nucleoside triphosphate pyrophosphatase: maf.
* Thymidine <=> dTMP. dTMP + H2O <=> Thymidine + Orthophosphate (R01569, EC 3.1.3.5). Catalysed by 5'-nucleotidase: IS481_15555; 5'/3'-nucleotidase: surE.
* Toluene <=> o-Cresol. Toluene + Oxygen + NADH + H+ <=> o-Cresol + NAD+ + H2O (R03560, EC 1.14.13.243). Catalysed by phenol/toluene 2-monooxygenase (NADH) P3/A3: IS481_10490; phenol/toluene 2-monooxygenase (NADH) P1/A1: IS481_10480; phenol/toluene 2-monooxygenase (NADH) P2/A2: IS481_10485; phenol/toluene 2-monooxygenase (NADH) P4/A4: IS481_10495; phenol/toluene 2-monooxygenase (NADH) P5/A5: IS481_10500; phenol/toluene 2-monooxygenase (NADH) P0/A0: IS481_10475.
* o-Cresol <=> 2,3-Dihydroxytoluene. o-Cresol + Oxygen + NADH + H+ <=> 2,3-Dihydroxytoluene + NAD+ + H2O (R03608, EC 1.14.13.243). Catalysed by phenol/toluene 2-monooxygenase (NADH) P3/A3: IS481_10490; phenol/toluene 2-monooxygenase (NADH) P1/A1: IS481_10480; phenol/toluene 2-monooxygenase (NADH) P2/A2: IS481_10485; phenol/toluene 2-monooxygenase (NADH) P4/A4: IS481_10495; phenol/toluene 2-monooxygenase (NADH) P5/A5: IS481_10500; phenol/toluene 2-monooxygenase (NADH) P0/A0: IS481_10475.
* 3-Hydroxypimeloyl-CoA <=> 3-Oxopimeloyl-CoA. 3-Hydroxypimeloyl-CoA + NAD+ <=> 3-Oxopimeloyl-CoA + NADH + H+ (R05305, EC 1.1.1.35). Catalysed by 3-hydroxyacyl-CoA dehydrogenase: IS481_02830, IS481_04275, IS481_04370, IS481_09235.
* 3-Oxopimeloyl-CoA <=> Glutaryl-CoA. 3-Oxopimeloyl-CoA + CoA <=> Glutaryl-CoA + Acetyl-CoA (R05586, EC 2.3.1.16). Catalysed by acetyl-CoA acyltransferase: IS481_04280.
* Biotin <=> Biotinyl-5'-AMP. ATP + Biotin <=> Diphosphate + Biotinyl-5'-AMP (R01074, EC 6.3.4.15). Catalysed by BirA family transcriptional regulator, biotin operon repressor / biotin---[acetyl-CoA-carboxylase] ligase: IS481_01970.
* Biotinyl-5'-AMP <=> Holo-[carboxylase]. Biotinyl-5'-AMP + Apo-[carboxylase] <=> AMP + Holo-[carboxylase] (R05145, EC 6.3.4.15). Catalysed by BirA family transcriptional regulator, biotin operon repressor / biotin---[acetyl-CoA-carboxylase] ligase: IS481_01970.
* (S)-Allantoin <=> (R)(-)-Allantoin (R03925, EC 5.1.99.3). Catalysed by allantoin racemase: IS481_00620, IS481_01605.
* Urea <=> HCO3-. Urea + 2 H2O <=> HCO3- + 2 Ammonia (R13420, EC 3.5.1.5). Catalysed by urease subunit alpha: ureC (IS481_04720); urease subunit beta: IS481_04725; urease subunit gamma: ureA (IS481_04735).
* HCO3- <=> CO2. HCO3- + H+ <=> CO2 + H2O (R10092, EC 4.2.1.1). Catalysed by carbonic anhydrase: can (IS481_02715).
* alpha-Maltose 1-phosphate <=> Amylose. alpha-Maltose 1-phosphate + Amylose(n) <=> Orthophosphate + Amylose(n+2) (R09994, EC 2.4.99.16). Catalysed by starch synthase (maltosyl-transferring): IS481_08985.
* Starch <=> Dextrin. Starch <=> Dextrin + Maltose (R02112, EC 3.2.1.1). Catalysed by maltose alpha-D-glucosyltransferase / alpha-amylase: treS (IS481_08980).
* Maltodextrin <=> Maltose. Maltodextrin + H2O <=> Maltose (R11262, EC 3.2.1.1). Catalysed by maltose alpha-D-glucosyltransferase / alpha-amylase: treS.
* Maltose <=> alpha,alpha-Trehalose (R01557, EC 5.4.99.16). Catalysed by maltose alpha-D-glucosyltransferase / alpha-amylase: treS.
* Maltose <=> D-Glucose. Amylose + n D-Glucose <=> n Maltose (R05196, EC 2.4.1.25). Catalysed by 4-alpha-glucanotransferase: IS481_09045.
* Tetrahydrobiopterin <=> 4a-Hydroxytetrahydrobiopterin. L-Phenylalanine + Tetrahydrobiopterin + Oxygen <=> L-Tyrosine + 4a-Hydroxytetrahydrobiopterin (R07211, EC 1.14.16.1). Catalysed by phenylalanine-4-hydroxylase: IS481_15295.
* 4a-Hydroxytetrahydrobiopterin <=> Dihydrobiopterin. 4a-Hydroxytetrahydrobiopterin <=> Dihydrobiopterin + H2O (R04734, EC 4.2.1.96). Catalysed by 4a-hydroxytetrahydrobiopterin dehydratase: IS481_06195, IS481_17810.
* Tetrahydrobiopterin <=> 7,8-Dihydrobiopterin. Tetrahydrobiopterin + NADP+ <=> 7,8-Dihydrobiopterin + NADPH + H+ (R11765, EC 1.5.1.3). Catalysed by dihydrofolate reductase: IS481_06755.
* O-Acetyl-L-serine <=> S-Sulfo-L-cysteine. O-Acetyl-L-serine + Thiosulfate <=> S-Sulfo-L-cysteine + Acetate (R03132, EC 2.5.1.144). Catalysed by S-sulfo-L-cysteine synthase (O-acetyl-L-serine-dependent): cysM (IS481_05695).
* Naringenin <=> Naringenin 7-O-beta-D-glucoside. Naringenin 7-O-beta-D-glucoside + H2O <=> Naringenin + beta-D-Glucose (R13081, EC 3.2.1.21). Catalysed by beta-glucosidase: IS481_00935.
* (S)-4-Hydroxymandelonitrile <=> Dhurrin. Dhurrin + H2O <=> (S)-4-Hydroxymandelonitrile + beta-D-Glucose (R10035, EC 3.2.1.21). Catalysed by beta-glucosidase: IS481_00935.
* Reduced FMN <=> FMN. Reduced FMN + NADP+ <=> FMN + NADPH + H+ (R05706, EC 1.5.1.38). Catalysed by FMN reductase: msuE.
* Reduced FMN <=> Prenylated FMNH2. Dimethylallyl phosphate + Reduced FMN <=> Prenylated FMNH2 + Orthophosphate (R11225, EC 2.5.1.129). Catalysed by flavin prenyltransferase: IS481_03870.
* S-(Hydroxymethyl)glutathione <=> S-Formylglutathione. S-(Hydroxymethyl)glutathione + NAD+ <=> S-Formylglutathione + NADH + H+ (R06983, EC 1.1.1.284). Catalysed by S-(hydroxymethyl)glutathione dehydrogenase / alcohol dehydrogenase: IS481_06690.
* S-Formylglutathione <=> Formate. S-Formylglutathione + H2O <=> Formate + Glutathione (R00527, EC 3.1.2.12). Catalysed by S-formylglutathione hydrolase: fghA (IS481_06685).
* Molybdoenzyme molybdenum cofactor <=> Guanylyl molybdenum cofactor. Molybdoenzyme molybdenum cofactor + GTP <=> Guanylyl molybdenum cofactor + Diphosphate (R11581, EC 2.7.7.77). Catalysed by molybdenum cofactor guanylyltransferase: mobA (IS481_10065).
* Molybdoenzyme molybdenum cofactor <=> Cytidylyl molybdenum cofactor. Molybdoenzyme molybdenum cofactor + CTP <=> Cytidylyl molybdenum cofactor + Diphosphate (R11582, EC 2.7.7.76). Catalysed by molybdenum cofactor cytidylyltransferase: IS481_12700.
* 5-Oxoproline <=> L-Glutamate. ATP + 5-Oxoproline + 2 H2O <=> ADP + Orthophosphate + L-Glutamate (R00251, EC 3.5.2.9). Catalysed by 5-oxoprolinase (ATP-hydrolysing): IS481_00740.
* Propanoate <=> Propanoyl-CoA. ATP + Propanoate + CoA <=> ADP + Orthophosphate + Propanoyl-CoA (R00920, EC 6.2.1.13). Catalysed by acetate---CoA ligase (ADP-forming): IS481_04410.
* Propanoate <=> Propanoyl-CoA. ATP + Propanoate + CoA <=> AMP + Diphosphate + Propanoyl-CoA (R00925, EC 6.2.1.1, 6.2.1.17). Catalysed by acetyl-CoA synthetase: IS481_05420, acs; propionyl-CoA synthetase: IS481_10045.
* D-Tagatose 6-phosphate <=> D-Tagatose 1,6-bisphosphate. D-Tagatose 6-phosphate + ATP <=> D-Tagatose 1,6-bisphosphate + ADP (R03236, EC 2.7.1.11). Catalysed by ATP-dependent phosphofructokinase / diphosphate-dependent phosphofructokinase: IS481_12325.
